AGORA2 Escherichia coli EC4013: Aminosugar metabolism
Organism: Escherichia coli EC4013
18 reactions and 29 genes.

- N-acetylneuraminate => N-acetyl-D-mannosamine + Pyruvate in the cytosol. N-Acetylneuraminate lyase (EC 4.1.3.3), encoded by (ECEC4013_RS05220 or WP_000224714.1) or (ECEC4013_RS05220 or WP_000224714.1).
- N-acetyl-D-mannosamine + ATP => N-acetyl-D-mannosamine 6-phosphate(2-) + ADP + H+ in the cytosol. N-Acetyl-D-Mannosamine Kinase (EC 2.7.1.60), encoded by ECEC4013_RS05235 or WP_000209030.1.
- N-acetyl-D-mannosamine 6-phosphate(2-) <=> N-acetyl-D-glucosamine 6-phosphate(2-) in the cytosol. N-acetylmannosamine 6-phosphate epimerase (EC 5.1.3.9), encoded by ECEC4013_RS05230 or WP_001301938.1.
- N-acetyl-D-glucosamine 6-phosphate(2-) <=> N-Acetyl-D-glucosamine 1-phosphate in the cytosol. Phosphoacetylglucosamine Mutase (EC 5.4.2.3), encoded by ECEC4013_RS23600 or WP_000816471.1.
- N-Acetyl-D-glucosamine 1-phosphate + H+ + UTP => Diphosphate + UDP-N-acetyl-alpha-D-glucosamine(2-) in the cytosol. UDP-N-Acetylglucosamine Diphosphorylase (EC 2.7.7.23), encoded by 1005529.3.4777_5_4.peg.
- UDP-N-acetyl-alpha-D-glucosamine(2-) <=> UDP-N-acetyl-D-mannosamine in the cytosol. UDP-N-acetylglucosamine 2-epimerase (EC 5.1.3.14), encoded by ECEC4013_RS02175.
- H2O + 2 NAD+ + UDP-N-acetyl-D-mannosamine => 3 H+ + 2 NADH + UDP-N-acetyl-D-mannosaminouronate in the cytosol. UDP-N-acetyl-D-mannosamine oxidoreductase (EC 1.1.1.336), encoded by ECEC4013_RS02170 or WP_000006621.1.
- H2O + UDP-N-acetyl-alpha-D-glucosamine(2-) <=> N-acetyl-D-mannosamine + H+ + UDP in the cytosol. UDP-N-acetyl-D-glucosamine 2-epimerase (Hydrolysis) (EC 3.2.1.183, 5.1.3.14, 5.1.3.7), encoded by ECEC4013_RS02175.
- N-acetyl-D-mannosamine + phosphate <=> N-acetyl-D-mannosamine 6-phosphate(2-) + H2O in the cytosol. N-Acetyl-D-mannosamine 6-phosphate hydrolase, encoded by WP_001302045.1.
- UDP-N-acetyl-alpha-D-glucosamine(2-) <=> UDP-N-acetyl-D-galactosamine(2-) in the cytosol. UDP-N-Acetylglucosamine 4-Epimerase (EC 5.1.3.7), encoded by ECEC4013_RS19790 or (WP_001265448.1 or ECEC4013_RS19790 or ECEC4013_RS11135).
- (R)-3-Hydroxytetradecanoyl-[acyl-carrier protein] + UDP-N-acetyl-alpha-D-glucosamine(2-) <=> acyl carrier protein + UDP-3-O-(3-hydroxytetradecanoyl)-N-acetylglucosamine in the cytosol. UDP-N-acetylglucosamine acyltransferase (EC 2.3.1.129), encoded by ECEC4013_RS22650 or WP_000565963.1.
- Phosphoenolpyruvate + UDP-N-acetyl-alpha-D-glucosamine(2-) <=> phosphate + UDP-N-acetyl-3-O-(1-carboxyvinyl)-D-glucosamine in the cytosol. UDP-N-acetylglucosamine 1-carboxyvinyltransferase (EC 2.5.1.7), encoded by WP_000357265.1 or ECEC4013_RS05365.
- N-acetyl-D-glucosamine 6-phosphate(2-) + H2O => Acetate + D-Glucosamine 6-phosphate in the cytosol. N-Acetylglucosamine-6-Phosphate Deacetylase (EC 3.5.1.25), encoded by WP_001301829.1 or ECEC4013_RS20210 or WP_000271153.1.
- D-Glucosamine 6-phosphate + H2O => D-Fructose 6-phosphate + Ammonium in the cytosol. Glucosamine-6-Phosphate Deaminase (EC 3.5.99.6), encoded by WP_001237072.1 or ECEC4013_RS20205.
- D-Fructose 6-phosphate + L-glutamine => D-Glucosamine 6-phosphate + L-glutamate in the cytosol. Glutamine-Fructose-6-Phosphate Transaminase (EC 2.6.1.16), encoded by 1005529.3.4776.peg.
- N,N-diacetylchitobiose + H2O <=> 2 N-acetyl-D-glucosamine in the cytosol. Hexosaminidase (EC 3.2.1.52), encoded by WP_000529292.1.
- UDP-glucosamine <=> UDP-galactosamine in the cytosol. UDPglucosamine 4-epimerase, encoded by WP_001265448.1 or ECEC4013_RS11135 or ECEC4013_RS19790.
- ATP + D-Glucosamine => ADP + D-Glucosamine 6-phosphate + H+ in the cytosol. Hexokinase (D-Glucosamine:ATP) (EC 2.7.1.1, 2.7.1.8), encoded by WP_001208146.1 or ECEC4013_RS10265.

Genes: ECEC4013_RS23600, WP_000816471.1, ECEC4013_RS05220, WP_000224714.1, WP_001301829.1, ECEC4013_RS20210, WP_000271153.1, WP_000529292.1, ECEC4013_RS05230, WP_001301938.1, ECEC4013_RS05235, WP_000209030.1, WP_001302045.1, WP_001265448.1, ECEC4013_RS11135, ECEC4013_RS19790, WP_001237072.1, ECEC4013_RS20205, 1005529.3.4776.peg, WP_001208146.1, ECEC4013_RS10265, ECEC4013_RS02170, WP_000006621.1, ECEC4013_RS02175, ECEC4013_RS22650, WP_000565963.1, WP_000357265.1, ECEC4013_RS05365, 1005529.3.4777_5_4.peg